# Cardiolipin Biosynthesis CL(i-13:0/i-18:0/i-17:0/i-18:0) (SMP0059062, PW059999)

Organism: Homo sapiens
Category: Disease

## Description
Cardiolipin (CL) is an important component of the inner mitochondrial membrane where it constitutes about 20% of the total lipid composition. It is essential for the optimal function of numerous enzymes that are involved in mitochondrial energy metabolism. (Wikipedia) Cardiolipin biosynthesis occurs mainly in the mitochondria, but there also exists an alternative synthesis route for CDP-diacylglycerol that takes place in the endoplasmic reticulum. This second route may supplement this pathway. All membrane-localized enzymes are coloured dark green in the image. First, dihydroxyacetone phosphate (or glycerone phosphate) from glycolysis is used by the cytosolic enzyme glycerol-3-phosphate dehydrogenase [NAD(+)] to synthesize sn-glycerol 3-phosphate. Second, the mitochondrial outer membrane enzyme glycerol-3-phosphate acyltransferase esterifies an acyl-group to the sn-1 position of sn-glycerol 3-phosphate to form 1-acyl-sn-glycerol 3-phosphate (lysophosphatidic acid or LPA). Third, the enzyme 1-acyl-sn-glycerol-3-phosphate acyltransferase converts LPA into phosphatidic acid (PA or 1,2-diacyl-sn-glycerol 3-phosphate) by esterifying an acyl-group to the sn-2 position of the glycerol backbone. PA is then transferred to the inner mitochondrial membrane to continue cardiolipin synthesis. Fourth, magnesium-dependent phosphatidate cytidylyltransferase catalyzes the conversion of PA into CDP-diacylglycerol. Fifth, CDP-diacylglycerol--glycerol-3-phosphate 3-phosphatidyltransferase synthesizes phosphatidylglycerophosphate (PGP). Sixth, phosphatidylglycerophosphatase and protein-tyrosine phosphatase dephosphorylates PGP to form phosphatidylglycerol (PG). Last, cardiolipin synthase catalyzes the synthesis of cardiolipin by transferring a phosphatidyl group from a second CDP-diacylglycerol to PG. It requires a divalent metal cation cofactor. Newly synthesized cardiolipins undergo remodeling, a process carried out by the enzyme tafazzin. A mutated tafazzin gene disrupts this post-synthetic remodeling and causes Barth syndrome (BTHS), an X-linked human disease (PMID: 16973164). BTHS patients seem to lack acyl specificity and consequently, many potential cardiolipin species can exist (PMID: 16226238).

## Reactions
1. NADH + Dihydroxyacetone phosphate + Hydrogen Ion => NAD + Glycerol 3-phosphate; enzyme: Glycerol-3-phosphate dehydrogenase [NAD(+)], cytoplasmic (GPD1)
2. Isotridecanoyl-CoA + Glycerol 3-phosphate => Coenzyme A + LPA(i-13:0/0:0); enzyme: Glycerol-3-phosphate acyltransferase 1, mitochondrial (GPAM)
3. LPA(i-13:0/0:0) + Isooctadecanoyl-CoA => Coenzyme A + PA(i-13:0/i-18:0); enzyme: 1-acyl-sn-glycerol-3-phosphate acyltransferase epsilon (AGPAT5)
4. Cytidine triphosphate + PA(i-13:0/i-18:0) => CDP-DG(i-13:0/i-18:0) + Pyrophosphate; enzyme: Phosphatidate cytidylyltransferase 2 (CDS2); EC 2.7.7.41
5. CDP-DG(i-13:0/i-18:0) + Glycerol 3-phosphate => Cytidine monophosphate + PGP(i-13:0/i-18:0); enzyme: CDP-diacylglycerol--glycerol-3-phosphate 3-phosphatidyltransferase, mitochondrial (PGS1); EC 2.7.8.5
6. PGP(i-13:0/i-18:0) + Water => PG(i-13:0/i-18:0) + Phosphate; enzyme: Phosphatidylglycerophosphatase and protein-tyrosine phosphatase 1 (PTPMT1)
7. PG(i-13:0/i-18:0) + CDP-DG(i-17:0/i-18:0) => Cytidine monophosphate + CL(i-13:0/i-18:0/i-17:0/i-18:0); enzyme: Cardiolipin synthase (CRLS1)

## Linked pathways
Glycolysis via Dihydroxyacetone phosphate

## Proteins
Phosphatidate cytidylyltransferase 2 (CDS2, O95674); Cardiolipin synthase (CRLS1, Q9UJA2); CDP-diacylglycerol--glycerol-3-phosphate 3-phosphatidyltransferase, mitochondrial (PGS1, Q32NB8); Glycerol-3-phosphate acyltransferase 1, mitochondrial (GPAM, Q9HCL2); Glycerol-3-phosphate dehydrogenase [NAD(+)], cytoplasmic (GPD1, P21695); Phosphatidylglycerophosphatase and protein-tyrosine phosphatase 1 (PTPMT1, Q8WUK0); 1-acyl-sn-glycerol-3-phosphate acyltransferase epsilon (AGPAT5, Q9NUQ2)

## Metabolites
CDP-DG(i-13:0/i-18:0); CDP-DG(i-17:0/i-18:0); CL(i-13:0/i-18:0/i-17:0/i-18:0); Coenzyme A; Cytidine monophosphate; Cytidine triphosphate; Dihydroxyacetone phosphate; Glycerol 3-phosphate; Hydrogen Ion; Isooctadecanoyl-CoA; Isotridecanoyl-CoA; LPA(i-13:0/0:0); NAD; NADH; PA(i-13:0/i-18:0); PG(i-13:0/i-18:0); PGP(i-13:0/i-18:0); Phosphate; Pyrophosphate; Water

## References
PMID 16678169, PMID 21173190, PMID 22409430, PMID 18238778, PMID 16460752, PMID 24549054, PMID 7772607, PMID 14702039, PMID 17974005